GCF_964252455.1 (pascalaldo/bigg_models_data): Transport, Outer Membrane Porin
Organism: an organism or community that the file does not name
23 reactions and 2 genes.
The model file names no subsystems; reactions are grouped by the subsystem or pathway that their identifiers have in BiGG, VMH, KEGG or MetaCyc, so a group may be only a fragment of its pathway.

1. CO2 transport via diffusion (extracellular to periplasm) (CO2tex)
   CO2 [extracellular space] <=> CO2 [periplasm]
   Genes: none (spontaneous)

2. Iron (II) transport via diffusion (extracellular to periplasm) (FE2tex)
   Fe2+ [extracellular space] <=> Fe2+ [periplasm]
   Genes: CLOINNGCF_964252455_10880

3. H2O transport via diffusion (extracellular to periplasm) (H2Otex)
   H2O [extracellular space] <=> H2O [periplasm]
   Genes: none (spontaneous)

4. Methanol transport via diffusion (extracellular to periplasm) (MEOHtex)
   Methanol [extracellular space] <=> Methanol [periplasm]
   Genes: none (spontaneous)

5. Magnesium (Mg+2) transport via diffusion (extracellular to periplasm) (MG2tex)
   Magnesium [extracellular space] <=> Magnesium [periplasm]
   Genes: CLOINNGCF_964252455_02255

6. Ammonia transport via diffusion (extracellular to periplasm) (NH4tex)
   Ammonium [extracellular space] <=> Ammonium [periplasm]
   Genes: none (spontaneous)

7. Oxygen transport via diffusion (extracellular to periplasm) (O2tex)
   O2 [extracellular space] <=> O2 [periplasm]
   Genes: none (spontaneous)

Boundary reactions, extracellular space, both ways: Adenine; 2-Aminoethylphosphonate; N-Acetyl-D-glucosamine(anhydrous)N-Acetylmuramic acid; Cadmium; D-Fructose; D Galactosamine C6H13NO5; Beta D-Galactose; Hydrogen; L-alanine-L-glutamate; 2(alpha-D-Mannosyl)-D-glycerate; D-Mannitol; L-Prolinylglycine; Selenate; Trehalose; Urea; Zinc.